D-fructuronate degradation in Stanieria cyanosphaera
Subsystem of Stanieria-Cyanosphaera (paromita98/RECONSTRUCTION-OF-GENOME-SCALE-METABOLIC-MODEL), a genome-scale metabolic model of Stanieria cyanosphaera. It holds 5 reactions.

1. ATP:2-dehydro-3-deoxy-D-gluconate 6-phosphotransferase (rxn01123_c0), EC 2.7.1.178, 2.7.1.45
   ATP + 2-keto-3-deoxygluconate => H+ + ADP + 2-Keto-3-deoxy-6-phosphogluconate  (cytosol)
   MetaNetX MNXR97216

2. 2-dehydro-3-deoxy-D-gluconate-6-phosphate D-glyceraldehyde-3-phosphate-lyase (rxn03884_c0), EC 4.1.2.55, 4.1.2.14
   2-Keto-3-deoxy-6-phosphogluconate <=> Pyruvate + Glyceraldehyde3-phosphate  (cytosol)
   KEGG R05605; MetaNetX MNXR97897

3. 2-dehydro-3-deoxy-D-galactonate-6-phosphate D-glyceraldehyde-3-phosphate-lyase (pyruvate-forming) (rxn00783_c0), EC 4.1.2.55, 4.1.2.14
   2-Dehydro-3-deoxy-D-galactonate 6-phosphate <=> Pyruvate + Glyceraldehyde3-phosphate  (cytosol)
   KEGG R01064; MetaNetX MNXR97220

4. D-4-Hydroxy-2-oxoglutarate glyoxylate-lyase (rxn15044_c0), EC 4.1.2.55, 4.1.2.14
   (2R)-2-hydroxy-4-oxopentanedioate <=> Pyruvate + Glyoxalate  (cytosol)

5. ATP:2-dehydro-3-deoxy-D-gluconate 6-phosphotransferase (rxn15220_c0), EC 2.7.1.178, 2.7.1.45
   ATP + 2-keto-3-deoxygluconate => H+ + ADP + 2-Dehydro-3-deoxy-D-galactonate 6-phosphate  (cytosol)